Path2Models BMID000000141352: Glyoxylate and dicarboxylate metabolism
Organism: Eggerthella sp. (strain YY7918)
11 reactions and 10 genes.
The model assigns no subsystems; reactions are grouped by the KEGG pathway of their KEGG reaction, so a group may be only a fragment of its pathway. Arrows are two-way because the pipeline did not curate directions.

1. isocitrate hydro-lyase (cis-aconitate-forming) (MNXR30609_i), EC 4.2.1.3
   H2O + cis-aconitate(3-) ⇌ isocitrate(3-)  (intracellular)
   Genes: EGYY_04130

2. citrate hydro-lyase (cis-aconitate-forming) (MNXR443_i), EC 4.2.1.3, 4.2.1.4
   H2O + cis-aconitate(3-) ⇌ citrate  (intracellular)
   Genes: EGYY_04130

3. acetyl-CoA:oxaloacetate C-acetyltransferase (thioester-hydrolysing) (MNXR1298_i), EC 2.3.3.1, 2.3.3.3, 4.1.3.7
   H2O + acetyl-CoA(4-) + oxaloacetate ⇌ H(+) + CoA + citrate  (intracellular)
   Genes: EGYY_27620

4. L-Glutamate:ammonia ligase (ADP-forming) (MNXR32767_i), EC 6.3.1.2
   H(+) + L-glutamine zwitterion + ADP + phosphate ⇌ NH4(+) + ATP + L-glutamate  (intracellular)
   Genes: EGYY_20170 or EGYY_20230 or EGYY_23680

5. Methylmalonyl-CoA epimerase (MNXR3601_i), EC 5.1.99.1
   (R)-methylmalonyl-CoA(5-) ⇌ (S)-methylmalonyl-CoA(5-)  (intracellular)
   Genes: EGYY_15790

6. Formate:NAD+ oxidoreductase (MNXR2200_i), EC 1.2.1.2
   formate + NAD(+) ⇌ NADH(2-) + CO(2)  (intracellular)
   Genes: EGYY_05490

7. 2-Phosphoglycolate phosphohydrolase (MNXR4193_i), EC 3.1.3.18
   H2O + 2-phosphonatoglycolate(3-) ⇌ glycolate + phosphate  (intracellular)
   Genes: EGYY_29120

8. hydrogen-peroxide:hydrogen-peroxide oxidoreductase (MNXR1045_i), EC 1.11.1.21, 1.11.1.6
   2 H2O + dioxygen ⇌ 2 hydrogen peroxide  (intracellular)
   Genes: EGYY_22190

9. (2S)-ethylmalonyl-CoA epimerase (MNXR61288_i), EC 5.1.99.1
   (2S)-ethylmalonyl-CoA ⇌ (S)-ethylmalonyl-CoA  (intracellular)
   Genes: EGYY_15790

10. 5,10-Methylenetetrahydrofolate:glycine hydroxymethyltransferase (MNXR2619_i), EC 2.1.2.1
   (6R)-5,10-methylenetetrahydrofolate + H2O + glycine ⇌ L-serine + (6S)-5,6,7,8-tetrahydrofolate  (intracellular)
   Genes: EGYY_21080

11. L-Serine:glyoxylate aminotransferase (MNXR5465_i), EC 2.6.1.45
   L-serine + glyoxylate ⇌ glycine + 3-hydroxypyruvate  (intracellular)
   Genes: EGYY_21080

Genes: EGYY_04130, EGYY_27620, EGYY_20170, EGYY_20230, EGYY_23680, EGYY_21080, EGYY_15790, EGYY_05490, EGYY_29120, EGYY_22190